glycolysis IV (plant cytosol) in an organism or community that the file does not name
Subsystem of output_orthofinder_from_CFT073 (PaulineGHG/aucomana), a genome-scale metabolic model of an organism or community that the file does not name. It holds 8 reactions and 14 genes.

1. Enolase (2PGADEHYDRAT-RXN)
   2-phospho-D-glycerate <-> H2O + phosphoenolpyruvate  (cytosol)
   Genes: LF82_0562

2. Pyruvate kinase I (PEPDEPHOS-RXN)
   H+ + phosphoenolpyruvate + ADP -> pyruvate + ATP  (cytosol)
   Genes: (LF82_1790) or (LF82_1789)

3. Probable phosphoglycerate mutase 2 (3PGAREARR-RXN)
   2-phospho-D-glycerate <-> 3-phospho-D-glycerate  (cytosol)
   Genes: (LF82_0917) or (LF82_3719) or (LF82_0916)

4. Phosphoglycerate kinase (PHOSGLYPHOS-RXN)
   3-phospho-D-glycerate + ATP <-> 3-phospho-D-glyceroyl phosphate + ADP  (cytosol)
   Genes: LF82_1630

5. Glyceraldehyde 3-phosphate dehydrogenase A (GAPOXNPHOSPHN-RXN)
   D-glyceraldehyde 3-phosphate + phosphate + NAD+ <-> H+ + 3-phospho-D-glyceroyl phosphate + NADH  (cytosol)
   Genes: (LF82_0802) or (LF82_0801)

6. 6-phosphofructokinase isozyme 2 (6PFRUCTPHOS-RXN)
   ATP + β-D-fructofuranose 6-phosphate -> H+ + ADP + β-D-fructose 1,6-bisphosphate  (cytosol)
   Genes: (LF82_1620) or (LF82_1619)

7. Fructose-bisphosphate aldolase class II (F16ALDOLASE-RXN)
   β-D-fructose 1,6-bisphosphate <-> glycerone phosphate + D-glyceraldehyde 3-phosphate  (cytosol)
   Genes: (LF82_0623) or (LF82_0624)

8. Triosephosphate isomerase (TRIOSEPISOMERIZATION-RXN)
   D-glyceraldehyde 3-phosphate <-> glycerone phosphate  (cytosol)
   Genes: LF82_2292